Styrene degradation in Thermoactinomyces vulgaris
Subsystem of 2026.10 (emmamglass/ProbioticsAndWomensHealth), a genome-scale metabolic model of Thermoactinomyces vulgaris. It holds 3 reactions and 4 genes.
The model file names no subsystems; reactions are grouped by the subsystem or pathway that their identifiers have in BiGG, VMH, KEGG or MetaCyc, so a group may be only a fragment of its pathway.
Identifiers like vei:Veis_0353 are KEGG genes, often of other species, which seem to stand in for this genome's matching genes.

reaction | equation | compartment | EC | gene rule | PMID
rxn38278_c: Acrylamidase | Acrylamide + H2O => NH3 + Acrylate | cytosol | 3.5.1.4 | vei:Veis_0353 or lagg:B0E33_10030 | -
rxn03799_c: rxn03799 | Acrylate + Acetyl-CoA <=> Acetate + Acrylyl-CoA | cytosol | 2.8.3.12 | tvu:AB849_000430 or tvu:AB849_000425 | -
rxn03750_c: rxn03750 | NADH + O2 + H+ + 2-Hydroxyphenylacetate => H2O + NAD + Homogentisate | cytosol | 1.14.13.- | - | -

Genes: tvu:AB849_000430, tvu:AB849_000425, vei:Veis_0353, lagg:B0E33_10030